Gut microbiome atlas model msp_1071: Citrate cycle (TCA cycle)
Organism: [Coprobacillus] sp. CAG:826 (metagenomic species pangenome msp_1071)
3 reactions.
The model file names no subsystems; reactions are grouped by the subsystem or pathway that their identifiers have in BiGG, VMH, KEGG or MetaCyc, so a group may be only a fragment of its pathway.

- ATP + Pyruvate + H2CO3 <-> ADP + Phosphate + Oxaloacetate + H+ in the cytosol. Pyruvate:carbon-dioxide ligase (ADP-forming) (EC 6.4.1.1), no gene assigned.
- Succinate + Q <-> Fumarate + QH2 in the cytosol. Succinate:ubiquinone oxidoreductase (EC 1.3.5.1), no gene assigned.
- CoA + 2-Oxoglutarate + 2 Oxidizedferredoxin -> CO2 + 2 H+ + Succinyl-CoA + 2 Reducedferredoxin in the cytosol. 2-oxoglutarate:ferredoxin oxidoreductase (decarboxylating) (EC 1.2.7.3), no gene assigned.